Starch and sucrose metabolism in Arabidopsis thaliana
Subsystem of Model Exported from COBRA Toolbox (emilpaulitz/PCM), a genome-scale metabolic model of Arabidopsis thaliana. It holds 21 reactions and 30 genes.

- beta-D-glucose 6-phosphate <-> Glucose 1-phosphate in the chloroplast. Phosphoglucomutase (EC 5.4.2.2), encoded by lcl_NC_033797.1_prot_XP_020261694.1_2759 or lcl_NC_033799.1_prot_XP_020268953.1_806 or lcl_NC_033801.1_prot_XP_020277160.1_3316.
- 2 H+, proton + Glucose 1-phosphate <-> D-Glucose 6-phosphate in the chloroplast. alpha-D-glucose 1,6-phosphomutase (EC 5.4.2.2), encoded by lcl_NC_033797.1_prot_XP_020261694.1_2759.
- D-Glucose 6-phosphate <-> D-Fructose 6-phosphate in the chloroplast. D-glucose-6-phosphate aldose-ketose-isomerase (EC 5.3.1.9), encoded by LOC109832829 or lcl_NC_033796.1_prot_XP_020255859.1_494.
- UDP-Glucose + D-Fructose 6-phosphate -> Uridine diphosphate + H+, proton + Sucrose 6'-phosphate in the chloroplast. UDP-glucose:D-fructose-6-phosphate 2-alpha-D-glucosyltransferase (EC 2.4.1.14), encoded by Potri.018G124700 or Potri.018G025100 or Potri.006G064300 or Potri.017G057800 or Potri.013G095500 or Potri.001G317600. Evidence and GPR from Uniprot or BRENDA
- UDP-Glucose + D-Fructose <-> Uridine diphosphate + H+, proton + Sucrose in the chloroplast. UDP-glucose:D-fructose 2-alpha-D-glucosyltransferase (EC 2.4.1.13), encoded by SUS2. Evidence and GPR from Uniprot or BRENDA
- Adenosine 5-triphosphate + H+, proton + Glucose 1-phosphate -> Diphosphate, Pyrophosphate + ADP-Glucose in the chloroplast. G1P adenylyltransferase (EC 2.7.7.27), encoded by (APS2 and APL2) or (APS2 and APL4) or (APS2 and APL3) or (APS2 and lcl_NC_033796.1_prot_XP_020258102.1_3502) or (APL2 and lcl_NC_033800.1_prot_XP_020273691.1_4434) or (APL4 and lcl_NC_033800.1_prot_XP_020273691.1_4434) or (APL3 and lcl_NC_033800.1_prot_XP_020273691.1_4434) or (lcl_NC_033796.1_prot_XP_020258102.1_3502 and lcl_NC_033800.1_prot_XP_020273691.1_4434).
- H2O, water + ADP-Glucose -> Adenosine 5-diphosphate + H+, proton + Starch, X+1 glucose units in the chloroplast. starch synthase (EC 2.4.1.21), encoded by LOC109825695 or LOC109833869.
- Adenosine 5-triphosphate + H+, proton + D-Fructose -> Adenosine 5-diphosphate + D-Fructose 6-phosphate in the chloroplast. ATP:D-fructose 6-phosphotransferase (EC 2.7.1.1, 2.7.1.4), encoded by AT1G66430.
- UDP-Glucose + Starch, X+1 glucose units -> Uridine diphosphate + H+, proton + Starch, X+2 glucose units in the chloroplast. UDP-glucose:glycogen 4-alpha-D-glucosyltransferase (EC 2.4.1.242), encoded by LOC109848515.
- ADP-Glucose + Starch, X+2 glucose units -> Adenosine 5-diphosphate + H+, proton + Starch, X+3 glucose units in the chloroplast. starch synthase (EC 2.4.1.21), encoded by LOC109825695 or LOC109833869.
- 2 Starch, X+3 glucose units -> Glucose + Starch, X+5 glucose units in the chloroplast. disproportionating enzyme (EC 2.4.1.25), encoded by LOC109833891.
- H2O, water + Starch, X+5 glucose units -> Maltose + Starch, X+3 glucose units in the chloroplast. amylase (EC 3.2.1.1, 3.2.1.2), no gene assigned.
- Maltose + Starch, X+1 glucose units -> Glucose + Starch, X+2 glucose units in the chloroplast. disproportionating enzyme (EC 2.4.1.25), encoded by LOC109833891.
- Maltose + Starch, X+2 glucose units -> Glucose + Starch, X+3 glucose units in the chloroplast. disproportionating enzyme (EC 2.4.1.25), encoded by LOC109833891.
- Orthophosphate + Starch, X+2 glucose units -> Glucose 1-phosphate + Starch, X+1 glucose units in the chloroplast. (starch) phosphorylase (EC 3.2.1.1, 2.4.1.1), encoded by AMY3 and lcl_NC_033801.1_prot_XP_020243703.1_4259.
- ADP-Glucose + Starch, X+1 glucose units -> Adenosine 5-diphosphate + H+, proton + Starch, X+2 glucose units in the chloroplast. starch synthase (EC 2.4.1.21), encoded by LOC109825695 or LOC109833869.
- UDP-Glucose + Starch, X+2 glucose units -> Uridine diphosphate + H+, proton + Starch, X+3 glucose units in the chloroplast. UDP-glucose:glycogen 4-alpha-D-glucosyltransferase (EC 2.4.1.242), encoded by LOC109848515.
- H2O, water + ADP-Glucose -> Adenosine 5-monophosphate + 2 H+, proton + Glucose 1-phosphate in the chloroplast. ADP-glucose glucose-1-phosphohydrolase (EC 3.6.1.21), encoded by NUDX14. Imported from aragem model, gpr from Uniprot
- H2O, water + Sucrose -> Glucose + D-Fructose in the chloroplast. sucrose glucohydrolase (EC 3.2.1.10, 3.2.1.20, 3.2.1.26, 3.2.1.48), no gene assigned. Evidence and GPR from Uniprot or BRENDA
- H2O, water + Sucrose 6'-phosphate -> Orthophosphate + 2 H+, proton + Sucrose in the chloroplast. sucrose-6F-phosphate phosphohydrolase (EC 3.1.3.24), encoded by Potri.006G199800 or Potri.008G013300 or Potri.016G066100. Evidence and GPR from Uniprot or BRENDA
- H2O, water + alpha,alpha'-Trehalose 6-phosphate -> Orthophosphate + 2 H+, proton + alpha,alpha-Trehalose in the chloroplast. trehalose-6-phosphate phosphohydrolase (EC 3.1.3.12), encoded by A0AAN7RLJ0. Imported from aragem model, gpr from Uniprot